Reactions with no subsystem in [Eubacterium] sp. CAG:192 (metagenomic species pangenome msp_0551) (part 2 of 3)
Subsystem of Gut microbiome atlas model msp_0551, a genome-scale metabolic model of [Eubacterium] sp. CAG:192 (metagenomic species pangenome msp_0551). It holds 561 reactions.

181. CDP-diacylglycerol synthetase (n-C14:0), EC 2.7.7.41
   CTP + 1,2-ditetradecanoyl-sn-glycerol 3-phosphate ⇌ PPi + CDP-1,2-ditetradecanoylglycerol  (cytosol)

182. Phosphatidylglycerol synthase (n-C14:0), EC 2.7.8.5
   Glycerol-3-phosphate + CDP-1,2-ditetradecanoylglycerol ⇌ CMP + Phosphatidylglycerophosphate ditetradecanoyl  (cytosol)

183. phosphatidylglycerol phosphate phosphatase (n-C14:0), EC 3.1.3.27
   H2O + Phosphatidylglycerophosphate ditetradecanoyl → Phosphate + H+ + Phosphatidylglycerol ditetradecanoyl  (cytosol)

184. Phosphatidylserine syntase (n-C14:0), EC 2.7.8.8
   L-Serine + CDP-1,2-ditetradecanoylglycerol → CMP + H+ + phosphatidylserine ditetradecanoyl  (cytosol)

185. Phosphatidylserine decarboxylase (n-C14:0), EC 4.1.1.65
   2 H+ + phosphatidylserine ditetradecanoyl ⇌ CO2 + phosphatidylethanolamine ditetradecanoyl  (cytosol)

186. CDP-diacylglycerol synthetase (n-C14:1), EC 2.7.7.41
   CTP + 1,2-ditetradec-7-enoyl-sn-glycerol 3-phosphate ⇌ PPi + CDP-1,2-ditetradec-7-enoylglycerol  (cytosol)

187. Phosphatidylglycerol synthase (n-C14:1), EC 2.7.8.5
   Glycerol-3-phosphate + CDP-1,2-ditetradec-7-enoylglycerol ⇌ CMP + Phosphatidylglycerophosphate ditetradec-7-enoyl  (cytosol)

188. phosphatidylglycerol phosphate phosphatase (n-C14:1), EC 3.1.3.27
   H2O + Phosphatidylglycerophosphate ditetradec-7-enoyl → Phosphate + H+ + Phosphatidylglycerol ditetradec-7-enoyl  (cytosol)

189. Phosphatidylserine syntase (n-C14:1), EC 2.7.8.8
   L-Serine + CDP-1,2-ditetradec-7-enoylglycerol → CMP + H+ + phosphatidylserine ditetradec-7-enoyl  (cytosol)

190. Phosphatidylserine decarboxylase (n-C14:1), EC 4.1.1.65
   2 H+ + phosphatidylserine ditetradec-7-enoyl ⇌ CO2 + phosphatidylethanolamine ditetradec-7-enoyl  (cytosol)

191. CDP-diacylglycerol synthetase (n-C16:0), EC 2.7.7.41
   CTP + 1,2-dihexadecanoyl-sn-glycerol 3-phosphate ⇌ PPi + CDP-1,2-dihexadecanoylglycerol  (cytosol)

192. Phosphatidylglycerol synthase (n-C16:0), EC 2.7.8.5
   Glycerol-3-phosphate + CDP-1,2-dihexadecanoylglycerol → CMP + Phosphatidylglycerophosphate dihexadecanoyl  (cytosol)

193. phosphatidylglycerol phosphate phosphatase (n-C16:0), EC 3.1.3.27
   H2O + Phosphatidylglycerophosphate dihexadecanoyl → Phosphate + H+ + Phosphatidylglycerol dihexadecanoyl  (cytosol)

194. Phosphatidylserine syntase (n-C16:0), EC 2.7.8.8
   L-Serine + CDP-1,2-dihexadecanoylglycerol → CMP + H+ + phosphatidylserine dihexadecanoyl  (cytosol)

195. Phosphatidylserine decarboxylase (n-C16:0), EC 4.1.1.65
   2 H+ + phosphatidylserine dihexadecanoyl ⇌ CO2 + phosphatidylethanolamine dihexadecanoyl  (cytosol)

196. CDP-diacylglycerol synthetase (n-C16:1), EC 2.7.7.41
   CTP + 1,2-dihexadec-9-enoyl-sn-glycerol 3-phosphate ⇌ PPi + CDP-1,2-dihexadec-9-enoylglycerol  (cytosol)

197. Phosphatidylglycerol synthase (n-C16:1), EC 2.7.8.5
   Glycerol-3-phosphate + CDP-1,2-dihexadec-9-enoylglycerol ⇌ CMP + Phosphatidylglycerophosphate dihexadec-9-enoyl  (cytosol)

198. phosphatidylglycerol phosphate phosphatase (n-C16:1), EC 3.1.3.27
   H2O + Phosphatidylglycerophosphate dihexadec-9-enoyl → Phosphate + H+ + Phosphatidylglycerol dihexadec-9-enoyl  (cytosol)

199. Phosphatidylserine syntase (n-C16:1), EC 2.7.8.8
   L-Serine + CDP-1,2-dihexadec-9-enoylglycerol → CMP + H+ + phosphatidylserine dihexadec-9-enoyl  (cytosol)

200. Phosphatidylserine decarboxylase (n-C16:1), EC 4.1.1.65
   2 H+ + phosphatidylserine dihexadec-9-enoyl ⇌ CO2 + phosphatidylethanolamine dihexadec-9enoyl  (cytosol)

201. CDP-diacylglycerol synthetase (n-C18:1), EC 2.7.7.41
   CTP + 1,2-dioctadec-11-enoyl-sn-glycerol 3-phosphate ⇌ PPi + CDP-1,2-dioctadec-11-enoylglycerol  (cytosol)

202. Phosphatidylglycerol synthase (n-C18:1), EC 2.7.8.5
   Glycerol-3-phosphate + CDP-1,2-dioctadec-11-enoylglycerol ⇌ CMP + Phosphatidylglycerophosphate dioctadec-11-enoyl  (cytosol)

203. phosphatidylglycerol phosphate phosphatase (n-C18:1), EC 3.1.3.27
   H2O + Phosphatidylglycerophosphate dioctadec-11-enoyl → Phosphate + H+ + Phosphatidylglycerol dioctadec-11-enoyl  (cytosol)

204. Phosphatidylserine syntase (n-C18:1), EC 2.7.8.8
   L-Serine + CDP-1,2-dioctadec-11-enoylglycerol → CMP + H+ + phosphatidylserine dioctadec-11-enoyl  (cytosol)

205. Phosphatidylserine decarboxylase (n-C18:1), EC 4.1.1.65
   2 H+ + phosphatidylserine dioctadec-11-enoyl ⇌ CO2 + phosphatidylethanolamine dioctadec-11-enoyl  (cytosol)

206. ribonucleoside-triphosphate reductase (CTP) (flavodoxin)
   CTP + flavodoxin (reduced) ⇌ H2O + dCTP + flavodoxin (oxidized)  (cytosol)

207. flavodoxin reductase (NADPH), EC 1.18.1.2
   NADPH + H+ + flavodoxin (oxidized) ⇌ NADP + flavodoxin (reduced)  (cytosol)

208. ribonucleoside-triphosphate reductase (ATP) (flavodoxin)
   ATP + flavodoxin (reduced) ⇌ H2O + dATP + flavodoxin (oxidized)  (cytosol)

209. rxn90003, EC 2.7.2.3
   H+ + dATP + 3-Phosphoglycerate ⇌ dADP + 1,3-Bisphospho-D-glycerate  (cytosol)

210. 3-Phospho-D-glyceroyl phosphate phosphohydrolase, EC 3.6.1.7
   H2O + 1,3-Bisphospho-D-glycerate → Phosphate + 2 H+ + 3-Phosphoglycerate  (cytosol)

211. rxn90002, EC 2.7.2.3
   H+ + 3-Phosphoglycerate + dGTP ⇌ 1,3-Bisphospho-D-glycerate + dGDP  (cytosol)

212. mevalonate kinase (ctp), EC 2.7.1.36
   CTP + Mevalonic acid → CDP + 5-phosphomevalonate  (cytosol)

213. phosphopantothenate-cysteine ligase, EC 6.3.2.5
   CTP + L-Cysteine + 4-phosphopantothenate → Phosphate + H+ + CDP + (R)-4'-Phosphopantothenoyl-L-cysteine  (cytosol)

214. D-Glucose-6-phosphate ketol-isomerase, EC 5.3.1.9
   D-glucose-6-phosphate ⇌ D-fructose-6-phosphate  (cytosol)

215. trans-1,2-dihydrobenzene-1,2-diol:NADP+ oxidoreductase, EC 1.3.1.20
   NADP + trans-1,2-Dihydrobenzene-1,2-diol → NADPH + H+ + Catechol  (cytosol)

216. 6-Phospho-beta-D-glucosyl-(1,4)-D-gluxose glucohydrolase, EC 3.2.1.86
   H2O + cellobiose 6-phoshate → D-Glucose + D-glucose-6-phosphate  (cytosol)

217. xylose isomerase, EC 5.3.1.5
   D-Glucose ⇌ D-Fructose  (cytosol)

218. ATP:D-fructose 6-phosphotransferase, EC 2.7.1.1, 2.7.1.4
   ATP + D-Fructose → ADP + D-fructose-6-phosphate  (cytosol)

219. Amylomaltase (maltohexaose), EC 2.4.1.25
   Maltose + Maltohexaose ⇌ D-Glucose + Maltoheptaose  (cytosol)

220. Glucokinase, EC 2.7.1.2
   ATP + D-Glucose → ADP + beta-D-Glucose 6-phosphate  (cytosol)

221. beta-glucosidase (methyl-alpha-D-glucoside), EC 3.2.1.21
   H2O + alpha-Methyl-D-glucoside ⇌ D-Glucose + Methanol  (cytosol)

222. beta-glucosidase, EC 3.2.1.21
   H2O + beta-Methylglucoside ⇌ D-Glucose + Methanol  (cytosol)

223. Hydorogen-peroxide:hydrogen-peroxide oxidoreductase, EC 1.11.1.6, 1.11.1.7
   H2O2 + Methanol → 2 H2O + Formaldehyde  (cytosol)

224. Protein-L-glutamate-O4-methyl-ester acylhydrolase, EC 3.1.1.61
   H2O + Protein glutamate methyl ester ⇌ H+ + Methanol + Protein glutamate  (cytosol)

225. S-Adenosyl-L-methionine:protein-L-glutamate O-methyltransferase, EC 2.1.1.80
   S-Adenosyl-L-methionine + Protein glutamate → S-Adenosyl-homocysteine + Protein glutamate methyl ester  (cytosol)

226. uroporphyrinogen methyltransferase, EC 2.1.1.107
   2 S-Adenosyl-L-methionine + UroporphyrinogenIII ⇌ 2 S-Adenosyl-homocysteine + 4 H+ + Sirohydrochlorin  (cytosol)

227. sirohydrochlorin ferrochelatase
   Fe2+ + Sirohydrochlorin ⇌ 2 H+ + Siroheme  (cytosol)

228. rxn11511, EC 3.5.-.-
   H2O + Fructoselysine 6-phosphate ⇌ L-Lysine + D-glucose-6-phosphate  (cytosol)

229. Lysyl-tRNA synthetase, EC 6.1.1.6
   ATP + L-Lysine + H+ + tRNA(Lys) → PPi + AMP + L-Lysine-tRNA (Lys)  (cytosol)

230. Glycerophosphodiester glycerophosphohydrolase, EC 3.1.4.46
   H2O + Glycerophosphodiester → Alcohol + Glycerol-3-phosphate  (cytosol)

231. glycerol-3-phosphate acyltransferase (C12:0), EC 2.3.1.15
   Glycerol-3-phosphate + Dodecanoyl-ACP → ACP + 1-dodecanoyl-sn-glycerol 3-phosphate  (cytosol)

232. tetradecanoyl-ACP:[acyl-carrier-protein] transferase, EC 2.3.1.1
   CoA + Myristoyl-ACP ⇌ Myristoyl-CoA + ACP  (cytosol)

233. myristoyl-glycerol-3-phosphate O-acyltransferase, EC 2.3.1.15
   Glycerol-3-phosphate + Myristoyl-CoA → CoA + 1-tetradecanoyl-sn-glycerol 3-phosphate  (cytosol)

234. 1-tetradecanoyl-sn-glycerol 3-phosphate O-acyltransferase (n-C14:0), EC 2.3.1.51
   Myristoyl-ACP + 1-tetradecanoyl-sn-glycerol 3-phosphate → ACP + 1,2-ditetradecanoyl-sn-glycerol 3-phosphate  (cytosol)

235. 1-tetradec-7-enoyl-sn-glycerol 3-phosphate O-acyltransferase (n-C14:1), EC 2.3.1.51
   Tetradecenoyl-ACP + 1-tetradec-7-enoyl-sn-glycerol 3-phosphate ⇌ ACP + 1,2-ditetradec-7-enoyl-sn-glycerol 3-phosphate  (cytosol)

236. 1-octadec-7-enoyl-sn-glycerol 3-phosphate O-acyltransferase (n-C18:1), EC 2.3.1.51
   Octadecenoyl-ACP + 1-octadec-11-enoyl-sn-glycerol 3-phosphate ⇌ ACP + 1,2-dioctadec-11-enoyl-sn-glycerol 3-phosphate  (cytosol)

237. glycerol-3-phosphate acyltransferase (C14:1), EC 2.3.1.15
   Glycerol-3-phosphate + Tetradecenoyl-ACP ⇌ ACP + 1-tetradec-7-enoyl-sn-glycerol 3-phosphate  (cytosol)

238. glycerol-3-phosphate acyltransferase (C18:1), EC 2.3.1.15
   Glycerol-3-phosphate + Octadecenoyl-ACP ⇌ ACP + 1-octadec-11-enoyl-sn-glycerol 3-phosphate  (cytosol)

239. b-ketoacyl synthetase (Iso-C13:0), EC 2.3.1.41
   6 NADPH + 9 H+ + 3 Malonyl-acyl-carrierprotein- + Iso-C7:0 ACP ⇌ 3 H2O + 6 NADP + 3 CO2 + 3 ACP + Iso-C13:0 ACP  (cytosol)

240. b-ketoacyl synthetase (Iso-C14:0), EC 2.3.1.41
   8 NADPH + 12 H+ + 4 Malonyl-acyl-carrierprotein- + Iso-C6:0 ACP ⇌ 4 H2O + 8 NADP + 4 CO2 + 4 ACP + Iso-C14:0 ACP  (cytosol)

241. b-ketoacyl synthetase (Iso-C15:0), EC 2.3.1.41
   8 NADPH + 12 H+ + 4 Malonyl-acyl-carrierprotein- + Iso-C7:0 ACP ⇌ 4 H2O + 8 NADP + 4 CO2 + 4 ACP + iso-C15:0 ACP  (cytosol)

242. b-ketoacyl synthetase (C15:0), EC 2.3.1.41
   10 NADPH + 15 H+ + 5 Malonyl-acyl-carrierprotein- + Fatty Acid (n-C5:0 ACP) ⇌ 5 H2O + 10 NADP + 5 CO2 + 5 ACP + pentadecanoyl-ACP (n-C15:0ACP)  (cytosol)

243. b-ketoacyl synthetase (Iso-C16:0), EC 2.3.1.41
   10 NADPH + 15 H+ + 5 Malonyl-acyl-carrierprotein- + Iso-C6:0 ACP ⇌ 5 H2O + 10 NADP + 5 CO2 + 5 ACP + Iso-C16:0 ACP  (cytosol)

244. b-ketoacyl synthetase (Iso-C17:0), EC 2.3.1.41
   10 NADPH + 15 H+ + 5 Malonyl-acyl-carrierprotein- + Iso-C7:0 ACP ⇌ 5 H2O + 10 NADP + 5 CO2 + 5 ACP + Iso-C17:0 ACP  (cytosol)

245. b-ketoacyl synthetase (C17:0), EC 2.3.1.41
   12 NADPH + 18 H+ + 6 Malonyl-acyl-carrierprotein- + Fatty Acid (n-C5:0 ACP) ⇌ 6 H2O + 12 NADP + 6 CO2 + 6 ACP + heptadecanoyl-ACP (n-C17:0ACP)  (cytosol)

246. Lysophospholipase L1 (2-acylglycerophosphotidate, n-C18:1) (periplasm), EC 3.1.1.5
   H2O + 1-octadec-11-enoyl-sn-glycerol 3-phosphate → H+ + Glycerol-3-phosphate + octadecenoate  (cytosol)

247. glycerol-3-phosphate acyltransferase (C14:0), EC 2.3.1.15
   Glycerol-3-phosphate + Myristoyl-ACP → ACP + 1-tetradecanoyl-sn-glycerol 3-phosphate  (cytosol)

248. Lysophospholipase L1 (2-acylglycerophosphotidate, n-C14:0) (periplasm), EC 3.1.1.5
   H2O + 1-tetradecanoyl-sn-glycerol 3-phosphate → H+ + Glycerol-3-phosphate + Myristic acid  (cytosol)

249. glycerol-3-phosphate acyltransferase (C16:0), EC 2.3.1.15
   Glycerol-3-phosphate + Palmitoyl-ACP → ACP + 1-hexadecanoyl-sn-glycerol 3-phosphate  (cytosol)

250. 1-hexadecanoyl-sn-glycerol 3-phosphate O-acyltransferase (n-C16:0), EC 2.3.1.51
   Palmitoyl-ACP + 1-hexadecanoyl-sn-glycerol 3-phosphate → ACP + 1,2-dihexadecanoyl-sn-glycerol 3-phosphate  (cytosol)

251. Phosphatidate phosphatase (n-C16:0), EC 3.1.3.4
   H2O + 1,2-dihexadecanoyl-sn-glycerol 3-phosphate → Phosphate + H+ + 1,2-Diacyl-sn-glycerol dihexadecanoyl  (cytosol)

252. diacylglycerol kinase (n-C16:0), EC 2.7.1.107
   ATP + 1,2-Diacyl-sn-glycerol dihexadecanoyl → ADP + 1,2-dihexadecanoyl-sn-glycerol 3-phosphate  (cytosol)

253. Lysophospholipase L1 (2-acylglycerophosphotidate, n-C16:0) (periplasm), EC 3.1.1.5
   H2O + 1-hexadecanoyl-sn-glycerol 3-phosphate → H+ + Glycerol-3-phosphate + Palmitate  (cytosol)

254. glycerol-3-phosphate acyltransferase (C16:1), EC 2.3.1.15
   Glycerol-3-phosphate + Hexadecenoyl-ACP → ACP + 1-hexadec-9-enoyl-sn-glycerol 3-phosphate  (cytosol)

255. 1-hexadec-7-enoyl-sn-glycerol 3-phosphate O-acyltransferase (n-C16:1), EC 2.3.1.51
   Hexadecenoyl-ACP + 1-hexadec-9-enoyl-sn-glycerol 3-phosphate → ACP + 1,2-dihexadec-9-enoyl-sn-glycerol 3-phosphate  (cytosol)

256. Phosphatidate phosphatase (n-C16:1), EC 3.1.3.4
   H2O + 1,2-dihexadec-9-enoyl-sn-glycerol 3-phosphate → Phosphate + H+ + 1,2-Diacyl-sn-glycerol dihexadec-9-enoyl  (cytosol)

257. diacylglycerol kinase (n-C16:1), EC 2.7.1.107
   ATP + 1,2-Diacyl-sn-glycerol dihexadec-9-enoyl → ADP + 1,2-dihexadec-9-enoyl-sn-glycerol 3-phosphate  (cytosol)

258. Lysophospholipase L1 (2-acylglycerophosphotidate, n-C16:1) (periplasm), EC 3.1.1.5
   H2O + 1-hexadec-9-enoyl-sn-glycerol 3-phosphate → H+ + Glycerol-3-phosphate + hexadecenoate  (cytosol)

259. glycerol-3-phosphate acyltransferase (C18:0), EC 2.3.1.15
   Glycerol-3-phosphate + Octadecanoyl-ACP → ACP + 1-octadecanoyl-sn-glycerol 3-phosphate  (cytosol)

260. 1-octadecanoyl-sn-glycerol 3-phosphate O-acyltransferase (n-C18:0), EC 2.3.1.51
   Octadecanoyl-ACP + 1-octadecanoyl-sn-glycerol 3-phosphate → ACP + 1,2-dioctadecanoyl-sn-glycerol 3-phosphate  (cytosol)

261. Lysophospholipase L1 (2-acylglycerophosphotidate, n-C18:0) (periplasm), EC 3.1.1.5
   H2O + 1-octadecanoyl-sn-glycerol 3-phosphate → H+ + Glycerol-3-phosphate + ocdca  (cytosol)

262. palmitoyl-glycerol-3-phosphate O-acyltransferase, EC 2.3.1.15
   Glycerol-3-phosphate + Palmitoyl-CoA → CoA + 1-hexadecanoyl-sn-glycerol 3-phosphate  (cytosol)

263. palmitoyl-1-acylglycerol-3-phosphate O-acyltransferase, EC 2.3.1.51
   Palmitoyl-CoA + 1-hexadecanoyl-sn-glycerol 3-phosphate → CoA + 1,2-dihexadecanoyl-sn-glycerol 3-phosphate  (cytosol)

264. myristoyl-1-acylglycerol-3-phosphate O-acyltransferase, EC 2.3.1.51
   Myristoyl-CoA + 1-tetradecanoyl-sn-glycerol 3-phosphate → CoA + 1,2-ditetradecanoyl-sn-glycerol 3-phosphate  (cytosol)

265. Phosphatidate phosphatase (n-C14:0), EC 3.1.3.4
   H2O + 1,2-ditetradecanoyl-sn-glycerol 3-phosphate → Phosphate + H+ + 1,2-Diacyl-sn-glycerol ditetradecanoyl  (cytosol)

266. diacylglycerol kinase (n-C14:0), EC 2.7.1.107
   ATP + 1,2-Diacyl-sn-glycerol ditetradecanoyl → ADP + 1,2-ditetradecanoyl-sn-glycerol 3-phosphate  (cytosol)

267. Lysophospholipase L1 (2-acylglycerophosphotidate, n-C14:1) (periplasm), EC 3.1.1.5
   H2O + 1-tetradec-7-enoyl-sn-glycerol 3-phosphate → H+ + Glycerol-3-phosphate + tetradecenoate  (cytosol)

268. fatty-acid-CoA ligase (tetradecenoate transport via vectoral Co-A coupling), EC 6.2.1.3
   ATP + CoA + H+ + tetradecenoate → PPi + AMP + Tetradecenoyl-CoA  (cytosol)

269. Phosphatidate phosphatase (n-C18:1), EC 3.1.3.4
   H2O + 1,2-dioctadec-11-enoyl-sn-glycerol 3-phosphate → Phosphate + H+ + 1,2-Diacyl-sn-glycerol dioctadec-11-enoyl  (cytosol)

270. diacylglycerol kinase (n-C18:1), EC 2.7.1.107
   ATP + 1,2-Diacyl-sn-glycerol dioctadec-11-enoyl → ADP + 1,2-dioctadec-11-enoyl-sn-glycerol 3-phosphate  (cytosol)

271. Phosphatidate phosphatase (n-C14:1), EC 3.1.3.4
   H2O + 1,2-ditetradec-7-enoyl-sn-glycerol 3-phosphate → Phosphate + H+ + 1,2-Diacyl-sn-glycerol ditetradec-7-enoyl  (cytosol)

272. diacylglycerol kinase (n-C14:1), EC 2.7.1.107
   ATP + 1,2-Diacyl-sn-glycerol ditetradec-7-enoyl → ADP + 1,2-ditetradec-7-enoyl-sn-glycerol 3-phosphate  (cytosol)

273. 1-tetradecanoyl-sn-glycerol 3-phosphate O-acyltransferase (n-C12:0), EC 2.3.1.51
   Dodecanoyl-ACP + 1-dodecanoyl-sn-glycerol 3-phosphate → ACP + 1,2-didodecanoyl-sn-glycerol 3-phosphate  (cytosol)

274. Phosphatidate phosphatase (n-C12:0), EC 3.1.3.4
   H2O + 1,2-didodecanoyl-sn-glycerol 3-phosphate → Phosphate + H+ + 1,2-Diacyl-sn-glycerol didodecanoyl  (cytosol)

275. diacylglycerol kinase (n-C12:0), EC 2.7.1.107
   ATP + 1,2-Diacyl-sn-glycerol didodecanoyl → ADP + 1,2-didodecanoyl-sn-glycerol 3-phosphate  (cytosol)

276. Lysophospholipase L1 (2-acylglycerophosphotidate, n-C12:0) (periplasm), EC 3.1.1.5
   H2O + 1-dodecanoyl-sn-glycerol 3-phosphate → H+ + Glycerol-3-phosphate + ddca  (cytosol)

277. Glycerone phosphate phosphohydrolase (alkaline optimum), EC 3.1.3.1
   H2O + Glycerone-phosphate → Phosphate + H+ + Glycerone  (cytosol)

278. Dethiobiotin:sulfur sulfurtransferase, EC 2.8.1.6
   2 S + Dethiobiotin → BIOT + H2S  (cytosol)

279. Biotin:apo-[acetyl-CoA:carbondioxide ligase (ADP-forming)] ligase, EC 6.3.4.15
   ATP + H+ + BIOT + Apo-[acetyl-CoA carboxylase] → PPi + AMP + Holo-[acetyl-CoA carboxylase]  (cytosol)

280. 2-Methylpropanoyl-CoA CoA-carbonylmutase, EC 5.4.99.13
   Isobutyryl-CoA ⇌ Butyryl-CoA  (cytosol)

281. sn-Glycero-3-phospho-1-inositol glycerophosphohydrolase, EC 3.1.4.44, 3.1.4.46
   H2O + sn-glycero-3-Phospho-1-inositol → Glycerol-3-phosphate + L-Inositol  (cytosol)

282. S-(5-deoxy-D-ribos-5-yl)-L-homocysteine homocysteine-lyase, EC 4.4.1.21
   H2O + S-Ribosylhomocysteine → D-Ribose + Homocysteine  (cytosol)

283. N-D-ribosylpurine ribohydrolase, EC 3.2.2.1
   H2O + Nebularine ⇌ D-Ribose + Purine  (cytosol)

284. Purine nucleoside:orthophosphate ribosyltransferase, EC 2.4.2.1
   Phosphate + H+ + Nebularine ⇌ Purine + Ribose 1-phosphate  (cytosol)

285. Pyrimidine-nucleoside:orthophosphate alpha-D-ribosyltransferase, EC 2.4.2.2
   Phosphate + N-D-Ribosylpyrimidine ⇌ Pyrimidine + Ribose 1-phosphate  (cytosol)

286. citrate hydro-lyase, EC 4.2.1.3
   Citrate ⇌ Isocitrate  (cytosol)

287. Lactose 6-phosphate galactohydrolase, EC 3.2.1.23
   H2O + Lactose-6-phosphate → Phosphate + H+ + LACT  (cytosol)

288. Lactose galactohydrolase, EC 3.2.1.108, 3.2.1.23
   H2O + LACT → D-Glucose + Galactose  (cytosol)

289. aldose-1-epimerase, EC 5.1.3.3
   beta D-Galactose ⇌ Galactose  (cytosol)

290. Isomaltose 6-alpha-D-glucanohydrolase, EC 3.2.1.10
   H2O + Brachiose → 2 D-Glucose  (cytosol)

291. N-Acyl-O-acetylneuraminate O-acetylesterase, EC 3.1.1.53
   H2O + N-Acetyl-O-acetylneuraminate → Acetate + H+ + Neu5Ac  (cytosol)

292. O-Acetylhomoserine succinate-lyase (adding cysteine), EC 2.5.1.48
   Selenocysteine + O-Acetylhomoserine ⇌ Acetate + H+ + Selenocystathionine  (cytosol)

293. Acetate:citrate-(pro-3S)-lyase(thiol-form) ligase (AMP-forming), EC 6.2.1.22
   ATP + Acetate + H+ + Citrate (pro-3S)-lyase (thiol form) ⇌ PPi + AMP + Citrate (pro-3S)-lyase (acetyl form)  (cytosol)

294. Selenocystathionine Lysteine-lyase (deaminating), EC 4.4.1.1
   H2O + Selenocystathionine ⇌ NH3 + 2-Oxobutyrate + Selenocysteine  (cytosol)

295. omega-N-(ADP-D-ribosyl)-L-arginine ADP-ribosylhydrolase, EC 3.2.2.19
   H2O + N(omega)-(ADP-D-ribosyl)-L-arginine ⇌ L-Arginine + ADPribose  (cytosol)

296. protein-omega-N-(ADP-D-ribosyl)-L-arginine ADP-ribosylhydrolase, EC 3.2.2.19
   H2O + Protein-Nomega-(ADP-D-ribosyl)-L-arginine ⇌ ADPribose + L-Arginyl-protein  (cytosol)

297. succinyl-CoA:3-hydroxy-3-methylglutarate CoA-transferase, EC 2.8.3.13
   Succinyl-CoA + Meglutol ⇌ Succinate + HMG-CoA  (cytosol)

298. O-Succinyl-L-homoserine succinate-lyase (adding cysteine), EC 2.5.1.48, 4.2.99.9
   Succinate + Cystathionine ⇌ L-Cysteine + O-Succinyl-L-homoserine  (cytosol)

299. Pyrimidine-5'-nucleotide phosphoribo(deoxyribo)hydrolase, EC 3.2.2.10
   H2O + Pyrimidine 5'-nucleotide → 3 H+ + ribose-5-phosphate + Pyrimidine  (cytosol)

300. Shikimate:NADP+ 5-oxidoreductase, EC 1.1.1.25
   NADPH + H+ + 5-Dehydroshikimate → NADP + Shikimate  (cytosol)

301. L-Arabinono-1,5-lactone lactonohydrolase, EC 3.1.1.17
   H2O + L-Arabinono-1,5-lactone → H+ + L-Arabinonate  (cytosol)

302. Hydorogen-peroxide:hydrogen-peroxide oxidoreductase, EC 1.11.1.6
   3 O2 + 2 3-Hydroxyanthranilate → 3 H2O2 + Cinnavalininate  (cytosol)

303. 2-Acyl-sn-glycero-3-phosphocholine acylhydrolase, EC 3.1.1.5
   H2O + 3-Lysolecithin → Carboxylic acid + H+ + Glycerophosphocholine  (cytosol)

304. (R)-10-Hydroxystearate 10-hydro-lyase, EC 4.2.1.53
   H2O + Oleate → (R)-10-Hydroxystearate  (cytosol)

305. D-O-Phosphoserine phosphohydrolase, EC 3.1.3.3
   H2O + D-O-Phosphoserine → Phosphate + H+ + D-Serine  (cytosol)

306. dTDPglucose 4-epimerase, EC 5.1.3.2
   dTDPglucose ⇌ dTDP-galactose  (cytosol)

307. 2-Acetolactate methylmutase, EC 5.4.99.3, 1.1.1.86
   2-Oxo-3-hydroxyisovalerate → ALCTT  (cytosol)

308. 3'-Ribonucleotide phosphohydrolase, EC 3.1.3.6
   H2O + 3'-Ribonucleotide → Phosphate + H+ + Ribonucleoside  (cytosol)

309. (2R,3S)-2,3-dimethylmalate hydro-lyase (dimethylmaleate-forming), EC 4.2.1.85
   (2R,3S)-2,3-Dimethylmalate ⇌ H2O + Dimethylmaleic acid  (cytosol)

310. Nucleoside-2',3'-cyclic-phosphate 3'-nucleotidohydrolase, EC 3.1.4.16
   H2O + 2',3'-Cyclic nucleotide → Nucleoside 3'-phosphate  (cytosol)

311. Galactosylglycerol galactohydrolase, EC 3.2.1.23
   H2O + Galactosylglycerol → Glycerol + Galactose  (cytosol)

312. (S,S)-Butane-2,3-diol:NAD+ oxidoreductase, EC 1.1.1.76
   NAD + (S,S)-2,3-Butanediol ⇌ NADH + H+ + (S)-Acetoin  (cytosol)

313. Digalactosylceramide galactohydrolase, EC 3.2.1.22
   H2O + Digalactosylceramide → Galactose + Cerebroside  (cytosol)

314. N-Acetylmuramoyl-Ala amidohydrolase, EC 3.5.1.28
   H2O + N-Acetylmuramoyl-Ala ⇌ L-Alanine + N-Acetyl-D-muramoate  (cytosol)

315. N-Acetylmuramoyl-Ala amidohydrolase, EC 3.5.1.28
   H2O + N-Acetylmuramoyl-Ala ⇌ L-Alanine + N-Acetylmuramate  (cytosol)

316. Trihexosylceramide N-acetylhexosaminohydrolase, EC 3.2.1.52
   H2O + Globoside → N-Acetyl-D-chondrosamine + Trihexosylceramide  (cytosol)

317. 3-Phospho-D-erythronate hydro-lyase, EC 4.2.1.11
   3-Phospho-D-erythronate ⇌ H2O + Phosphoenol-4-deoxy-3-tetrulosonate  (cytosol)

318. (S)-4-Amino-5-oxopentanoate:NADP+ 5-oxidoreductase, EC 1.2.1.41
   NADP + Phosphate + L-Glutamate1-semialdehyde ⇌ NADPH + L-Glutamyl 1-phosphate  (cytosol)

319. Androstan-3alpha,17beta-diol:NAD+ oxidoreductase, EC 1.1.1.53
   NADH + H+ + Androstanolone → NAD + Androstan-3alpha,17beta-diol  (cytosol)

320. Glycoprotein-N-acetyl-D-glucosaminyl-phospho-D-mannose, EC 3.1.4.45
   H2O + Glycoprotein N-acetyl-D-glucosaminyl-phospho-D-mannose → N-Acetyl-D-glucosamine + Glycoprotein phospho-D-mannose  (cytosol)

321. Glycodeoxycholate amidohydrolase, EC 3.5.1.24
   H2O + Glycodeoxycholate ⇌ Glycine + Deoxycholate  (cytosol)

322. aminopeptidase (pro-gly), EC 3.4.11.2
   H2O + L-Prolinylglycine ⇌ Glycine + L-Proline  (cytosol)

323. proline oxidase, EC 1.5.1.2
   L-Proline + Ubiquinone-8 → H+ + 1-Pyrroline-5-carboxylate + Ubiquinol-8  (cytosol)

324. Taurodeoxycholate amidohydrolase, EC 3.5.1.24
   H2O + Taurodeoxycholate ⇌ Taurine + Deoxycholate  (cytosol)

325. 1-(1-Alkenyl)-sn-glycero-3-phosphocholine acylhydrolase, EC 3.1.1.5
   H2O + 1-Alkenylglycerophosphocholine → H+ + Glycerophosphocholine + Alkenate  (cytosol)

326. UDPgalactose:beta-D-galactosyl-1,4-N-acetyl-D-glucosamine, EC 2.4.1.87
   UDP-galactose + N-Acetyllactosamine ⇌ UDP + alpha-D-Galactosyl-1,3-beta-D-galactosyl-1,4-N-acetyl-D-glucosamine  (cytosol)

327. UDPgalactose:beta-D-galactosyl-beta-1,4-N-acetyl-D-glucosaminyl-, EC 2.4.1.87
   UDP-galactose + beta-D-Galactosyl-beta-1,4-N-acetyl-D-glucosaminylglycopeptide ⇌ UDP + alpha-D-Galactosyl-1,3-D-galactosylbeta-1,4-N-acetyglucosaminyl- glycopeptide  (cytosol)

328. ATP:L-methione S-adenosyltransferase, EC 2.5.1.6
   H2O + ATP + Selenomethionine ⇌ Phosphate + PPi + Se-Adenosylselenomethionine  (cytosol)

329. dTDP-6-deoxy-L-mannose:NADP+ 4-oxidoreductase, EC 1.1.1.133
   NADPH + H+ + GDP-4-oxo-L-rhamnose → NADP + GDP-L-rhamnose  (cytosol)

330. rxn03282, EC 1.1.1.1
   NAD + 5beta-Cholestane-3alpha,7alpha,26-triol ⇌ NADH + H+ + 3alpha,7alpha-Dihydroxy-5beta-cholestan-26-al  (cytosol)

331. Se-Adenosylselenohomocysteine hydrolase, EC 3.3.1.1
   H2O + Se-Adenosylselenohomocysteine ⇌ Adenosine + Selenohomocysteine  (cytosol)

332. Bilirubin beta-diglucuronide glucuronosohydrolase, EC 3.2.1.31
   2 H2O + 4 H+ + Bilirubin-bisglucuronoside → 2 Glucuronate + D-Urobilinogen  (cytosol)

333. Bilirubin beta-diglucuronide glucuronosohydrolase, EC 1.-.-.-, 3.2.1.31
   2 H2O + 6 H+ + Bilirubin-bisglucuronoside + Donor ⇌ 2 Glucuronate + D-Urobilinogen + Oxidized donor  (cytosol)

334. Undecaprenyl-diphospho-N-acetylmuramoyl-(N-acetylglucosamine)-, EC 6.3.1.2
   ATP + NH3 + Undecaprenyl-diphospho-N-acetylmuramoyl--N-acetylglucosamine-L-ala-D-glu-meso-2-6-diaminopimeloyl-D-ala-D-ala → ADP + Phosphate + H+ + Undecaprenyl-diphospho-N-acetylmuramoyl-(N-acetylglucosamine)-L-alanyl-D-glutaminyl-meso-2,6-diaminopimeloyl-D-alanyl-D-alanine  (cytosol)

335. Gal-beta1->3GalNAc-beta1->4Gal-beta1->4Glc-beta1->1'Cer, EC 3.2.1.23
   H2O + GA1 → Galactose + GA2  (cytosol)

336. beta-D-Galactosyl-1,4-beta-D-glucosylceramide, EC 3.2.1.52
   H2O + GA2 → N-Acetyl-D-chondrosamine + LacCer  (cytosol)

337. Acylneuraminyl hydrolase, EC 3.2.1.18
   H2O + GQ1 → Neu5Ac + GT1b  (cytosol)

338. rxn03467, EC 3.2.1.18
   H2O + GT1b → Neu5Ac + GD1b  (cytosol)

339. rxn03548, EC 1.1.1.1
   trans-3-Chloro-2-propene-1-ol → 2 H+ + 3-Chloroallyl aldehyde  (cytosol)

340. rxn03549, EC 1.1.1.1
   cis-3-Chloro-2-propene-1-ol → 2 H+ + 3-Chloroallyl aldehyde  (cytosol)

341. 2-Hydroxy-5-methyl-cis,cis-muconic semialdehyde formylhydrolase, EC 3.7.1.9
   H2O + 2-Hydroxy-5-methyl-cis,cis-muconic semialdehyde → Formate + H+ + 2-Oxohex-trans-4-enoate  (cytosol)

342. Formyl-L-methionyl peptide amidohydrolase, EC 3.5.1.88
   H2O + Formyl-L-methionyl peptide ⇌ Formate + H+ + Methionyl peptide  (cytosol)

343. trans-hexaprenyltranstransferase, EC 2.5.1.30
   Isopentenyldiphosphate + all-trans-Hexaprenyl diphosphate → PPi + all-trans-Heptaprenyl diphosphate  (cytosol)

344. rxn12008, EC 2.5.1.-
   Isopentenyldiphosphate + all-trans-Heptaprenyl diphosphate → PPi + Farnesylfarnesylgeraniol  (cytosol)

345. (E)-octaprenyl-diphosphate:isopentenyl-diphosphate, EC 2.5.1.11
   Isopentenyldiphosphate + Farnesylfarnesylgeraniol → PPi + Solanesyl diphosphate  (cytosol)

346. (E)-nonaprenyl-diphosphate:isopentenyl-diphosphatenonaprenyltranstransferase, EC 2.5.1.-
   Isopentenyldiphosphate + Solanesyl diphosphate → PPi + all trans Decaprenyl diphosphate  (cytosol)

347. di-trans,poly-cis-decaprenyl-diphosphate:isopentenyl-diphosphate, EC 2.5.1.31
   Isopentenyldiphosphate + all trans Decaprenyl diphosphate → PPi + Bactoprenyl diphosphate  (cytosol)

348. murein polymerizing transglycosylase 2 (three linked units)
   Undecaprenyl-diphospho-N-acetylmuramoyl--N-acetylglucosamine-L-ala-D-glu-meso-2-6-diaminopimeloyl-D-ala-D-ala + two linked disacharide pentapeptide murein units (uncrosslinked, middle of chain) ⇌ Bactoprenyl diphosphate + three linked disacharide pentapeptide murein units (uncrosslinked, middle of chain)  (cytosol)

349. murein crosslinking transpeptidase 1A:(A2pm->D-ala) (periplasm)
   three linked disacharide pentapeptide murein units (uncrosslinked, middle of chain) ⇌ 2 D-Alanine + three disacharide linked murein units (pentapeptide crosslinked tetrapeptide (A2pm->D-ala) tetrapeptide corsslinked tetrapeptide (A2pm->D-ala)) (middle of chain)  (cytosol)

350. murein D,D-carboxypeptidase (murein5px4p) (periplasm), EC 3.4.16.4
   H2O + two disacharide linked murein units, pentapeptide crosslinked tetrapeptide (A2pm->D-ala) (middle of chain) ⇌ D-Alanine + two disacharide linked murein units, tetrapeptide corsslinked tetrapeptide (A2pm->D-ala) (middle of chain)  (cytosol)

351. murein D,D-carboxypeptidase (murein5px4px4p) (periplasm), EC 3.4.16.4
   H2O + three disacharide linked murein units (pentapeptide crosslinked tetrapeptide (A2pm->D-ala) tetrapeptide corsslinked tetrapeptide (A2pm->D-ala)) (middle of chain) ⇌ D-Alanine + three disacharide linked murein units (tetrapeptide crosslinked tetrapeptide (A2pm->D-ala) & tetrapeptide corsslinked tetrapeptide (A2pm->D-ala)) (middle of chain)  (cytosol)

352. murein D,D-carboxypeptidase (murein5p5p) (periplasm), EC 3.4.16.4
   H2O + two linked disacharide pentapeptide murein units (uncrosslinked, middle of chain) ⇌ D-Alanine + two linked disacharide pentapeptide and tetrapeptide murein units (uncrosslinked, middle of chain)  (cytosol)

353. murein D,D-carboxypeptidase (murein5p4p) (periplasm), EC 3.4.16.4
   H2O + two linked disacharide pentapeptide and tetrapeptide murein units (uncrosslinked, middle of chain) ⇌ D-Alanine + two linked disacharide tetrapeptide murein units (uncrosslinked, middle of chain)  (cytosol)

354. murein D,D-carboxypeptidase (murein5p3p) (periplasm), EC 3.4.16.4
   H2O + two linked disacharide pentapeptide and tripeptide murein units (uncrosslinked, middle of chain) ⇌ D-Alanine + two linked disacharide tetrapeptide and tripeptide murein units (uncrosslinked, middle of chain)  (cytosol)

355. murein L,D-carboxypeptidase (murein4p4p) (periplasm), EC 3.4.17.13
   H2O + two linked disacharide tetrapeptide murein units (uncrosslinked, middle of chain) ⇌ D-Alanine + two linked disacharide tetrapeptide and tripeptide murein units (uncrosslinked, middle of chain)  (cytosol)

356. murein L,D-carboxypeptidase (murein4p3p) (periplasm), EC 3.4.17.13
   H2O + two linked disacharide tetrapeptide and tripeptide murein units (uncrosslinked, middle of chain) ⇌ D-Alanine + two linked disacharide tripeptide murein units (uncrosslinked, middle of chain)  (cytosol)

357. murein D,D-endopeptidase (murein5px4p) (periplasm)
   H2O + two disacharide linked murein units, pentapeptide crosslinked tetrapeptide (A2pm->D-ala) (middle of chain) ⇌ two linked disacharide pentapeptide and tetrapeptide murein units (uncrosslinked, middle of chain)  (cytosol)

358. nitric oxide, NAD(P)H2:oxygen oxidoreductase, EC 1.14.12.17
   NADH + 2 O2 + 2 NO → NAD + H+ + 2 Nitrate  (cytosol)

359. nitric oxide, NADPH2:oxygen oxidoreductase, EC 1.14.12.17
   NADPH + 2 O2 + 2 NO → NADP + H+ + 2 Nitrate  (cytosol)

360. rxn04866, EC 1.1.1.271
   NADPH + H+ + GDP-4-keto-6-L-deoxygalactose → NADP + GDP-L-fucose  (cytosol)

361. L-iditol:NAD+ 2-oxidoreductase, EC 1.1.1.14
   NADH + H+ + L-Sorbose → NAD + L-Iditol  (cytosol)

362. 5'-ribonucleotide phosphohydrolase, EC 3.1.3.5
   H2O + 5'-Ribonucleotide → Phosphate + H+ + Ribonucleoside  (cytosol)

363. S-prenyl-L-cysteine:oxygen oxidoreductase, EC 1.8.3.5
   H2O + O2 + Prenyl-L-cysteine → H2O2 + L-Cysteine + Prenal  (cytosol)

364. Dinucleotide nucleotidohydrolase, EC 3.6.1.9
   H2O + Dinucleotide → 2 Mononucleotide  (cytosol)

365. rxn05778, EC 1.4.1.1, 1.4.1.2, 1.4.1.3, 1.4.1.4, 1.4.1.5, 1.4.1.7, 1.4.1.8, 1.4.1.9, 1.4.1.10, 1.4.1.12, 1.4.1.15, 1.4.1.19, 1.4.1.20
   NADH + NH3 + 2-Oxo acid → H2O + NAD + alpha-Amino acid  (cytosol)

366. rxn05779, EC 1.4.1.1, 1.4.1.2, 1.4.1.3, 1.4.1.4, 1.4.1.5, 1.4.1.7, 1.4.1.8, 1.4.1.9, 1.4.1.10, 1.4.1.12, 1.4.1.15, 1.4.1.19, 1.4.1.20
   NADPH + NH3 + 2-Oxo acid → H2O + NADP + alpha-Amino acid  (cytosol)

367. Acyl phosphate phosphohydrolase, EC 3.6.1.7
   H2O + Acyl phosphate → Phosphate + Carboxylic acid + 2 H+  (cytosol)

368. Secondary_alcohol:NAD+ oxidoreductase, EC 1.1.1.1
   NADH + H+ + Ketone → NAD + Secondary alcohol  (cytosol)

369. Orthophosphoric-monoester phosphohydrolase (alkaline optimum), EC 3.1.3.1, 3.1.3.2
   H2O + Phosphate monoester → Phosphate + Alcohol + H+  (cytosol)

370. Dethiobiotin:sulfur sulfurtransferase, EC 2.8.1.6
   2 S-Adenosyl-L-methionine + S + Dethiobiotin → 2 L-Methionine + BIOT + 2 5'-Deoxyadenosine  (cytosol)

371. Formate acetyltransferase-glycine, EC 1.97.1.4
   S-Adenosyl-L-methionine + Dihydroflavodoxin + [Formate C-acetyltransferase]-glycine ⇌ L-Methionine + 5'-Deoxyadenosine + Flavodoxin semiquinone + [Formate C-acetyltransferase]-glycin-2-yl radical  (cytosol)

372. L-methionine:thioredoxin-disulfide S-oxidoreductase, EC 1.8.4.11, 1.8.4.13
   H2O + L-Methionine + trdox ⇌ trdrd + L-Methionine (S)-S-oxide  (cytosol)